Heme synthesis in Listeria monocytogenes SLCC 7179
Subsystem of AGORA 1.03 Listeria monocytogenes SLCC 7179, a genome-scale metabolic model of Listeria monocytogenes SLCC 7179. It holds 10 reactions and 11 genes.

- L-Glutamate 1-semialdehyde <-> 5-Amino-4-oxopentanoate in the cytosol. glutamate-1-semialdehyde aminotransferase (EC 5.4.3.8), encoded by 879090.7.peg.1530 or 879090.7.peg.1661.
- 2 5-Amino-4-oxopentanoate -> 2 H2O + H+ + Porphobilinogen in the cytosol. Porphobilinogen Synthase (EC 4.2.1.24), encoded by 879090.7.peg.1531.
- H2O + 4 Porphobilinogen -> Hydroxymethylbilane + 4 Ammonium in the cytosol. Hydroxymethylbilane Synthase (EC 2.5.1.61, 4.3.1.8), encoded by 879090.7.peg.1533.
- Hydroxymethylbilane -> H2O + Uroporphyrinogen III in the cytosol. Uroporphyrinogen-Iii Synthase (EC 4.2.1.75), encoded by 879090.7.peg.1532 or 879090.7.peg.1172.
- 4 H+ + Uroporphyrinogen III -> 4 CO2 + Coproporphyrinogen III in the cytosol. Uroporphyrinogen Decarboxylase (Uroporphyrinogen Iii) (EC 4.1.1.37), encoded by 879090.7.peg.2195.
- Coproporphyrinogen III + 2 H+ + O2 -> 2 CO2 + 2 H2O + Protoporphyrinogen IX in the cytosol. Coproporphyrinogen Oxidase (O2 Required) (EC 1.3.3.3), encoded by 879090.7.peg.1451.
- 3 O2 + 2 Protoporphyrinogen IX -> 6 H2O + 2 Protoporphyrin in the cytosol. protoporphyrin hydrolase, encoded by 879090.7.peg.866.
- Fe2+ + Protoporphyrin -> 2 H+ + Protoheme in the cytosol. Ferrochelatase, Cytosol, encoded by 879090.7.peg.2194.
- Farnesyl diphosphate + H2O + Protoheme -> Heme O + Diphosphate in the cytosol. Heme O synthase (EC 2.5.1.-), encoded by 879090.7.peg.2035.
- UroporphyrinogenI + 4 H+ -> 4 CO2 + Coproporphyrinogen I in the cytosol. uroporphyrinogen decarboxylase (uroporphyrinogen I), encoded by 879090.7.peg.2195.